One subsystem of Stanieria-Cyanosphaera (paromita98/RECONSTRUCTION-OF-GENOME-SCALE-METABOLIC-MODEL), a genome-scale metabolic model of Stanieria cyanosphaera: 13 reactions and 2 genes.

1. carotenoid beta-end group lyase (decyclizing), EC 5.5.1.19
   Lycopene => gamma-Carotene  (cytosol)
   Genes: NC_019748_1_4429279_4427285
   KEGG R05341; MetaNetX MNXR101031

2. lycopene hydro-lyase (1-hydroxy-1,2-dihydrolycopene-forming), EC 4.2.1.131
   H2O + gamma-Carotene => 1'-Hydroxy-gamma-carotene  (cytosol)
   Genes: NC_019748_1_2603259_2602465
   KEGG R07516; MetaNetX MNXR111137

3. carotenoid beta-end group lyase (decyclizing), EC 5.5.1.19
   gamma-Carotene => beta-Carotene  (cytosol)
   Genes: NC_019748_1_4429279_4427285
   KEGG R03824; MetaNetX MNXR100063

4. carotenoid beta-end group lyase (decyclizing), EC 5.5.1.19
   delta-Carotene => alpha-Carotene  (cytosol)
   Genes: NC_019748_1_4429279_4427285
   KEGG R06962; MetaNetX MNXR101028

5. lycopene hydro-lyase (1-hydroxy-1,2-dihydrolycopene-forming), EC 4.2.1.131
   H2O + Lycopene => Rhodopin  (cytosol)
   Genes: NC_019748_1_2603259_2602465
   KEGG R07519; MetaNetX MNXR111140

6. lycopene hydro-lyase (1-hydroxy-1,2-dihydrolycopene-forming), EC 4.2.1.131
   H2O + Anhydrorhodovibrin <=> Rhodovibrin  (cytosol)
   Genes: NC_019748_1_2603259_2602465
   KEGG R07522; MetaNetX MNXR111143

7. lycopene hydro-lyase (1-hydroxy-1,2-dihydrolycopene-forming), EC 4.2.1.131
   H2O + 3,4-Dihydroanhydrorhodovibrin <=> 3',4'-Dihydrorhodovibrin  (cytosol)
   Genes: NC_019748_1_2603259_2602465
   KEGG R07528; MetaNetX MNXR111149

8. lycopene hydro-lyase (1-hydroxy-1,2-dihydrolycopene-forming), EC 4.2.1.131
   H2O + Neurosporene => Chloroxanthin  (cytosol)
   Genes: NC_019748_1_2603259_2602465
   KEGG R07532; MetaNetX MNXR111153

9. lycopene hydro-lyase (1-hydroxy-1,2-dihydrolycopene-forming), EC 4.2.1.131
   H2O + Spheroidene <=> Hydroxyspheroidene  (cytosol)
   Genes: NC_019748_1_2603259_2602465
   KEGG R07536; MetaNetX MNXR111157

10. lycopene hydro-lyase (1-hydroxy-1,2-dihydrolycopene-forming), EC 4.2.1.131
   H2O + Spheroidenone <=> Hydroxyspheroidenone  (cytosol)
   Genes: NC_019748_1_2603259_2602465
   KEGG R07539; MetaNetX MNXR111160

11. lycopene hydro-lyase (1-hydroxy-1,2-dihydrolycopene-forming), EC 4.2.1.131
   H2O + Chlorobactene => Hydroxychlorobactene  (cytosol)
   Genes: NC_019748_1_2603259_2602465
   KEGG R07543; MetaNetX MNXR111164

12. carotenoid beta-end group lyase (decyclizing), EC 5.5.1.19
   Neurosporene => beta-Zeacarotene  (cytosol)
   Genes: NC_019748_1_4429279_4427285
   KEGG R04801; MetaNetX MNXR109126

13. carotenoid beta-end group lyase (decyclizing), EC 5.5.1.19
   beta-Zeacarotene => 7,8-Dihydro-beta-carotene  (cytosol)
   Genes: NC_019748_1_4429279_4427285
   KEGG R07856; MetaNetX MNXR111439

Subsystem: myxol-2' fucoside biosynthesis